One subsystem of ecModel (SysBioChalmers/EnzymeConstrained_humanModels), a genome-scale metabolic model of Homo sapiens: 5660 reactions and 572 genes (part 1 of 26).

reaction | equation | compartment | EC | gene rule | PMID
HMR_7300 | (alpha-D-mannosyl)7-beta-D-mannosyl-diacetylchitobiosyl-L-asparagine, isoform B (protein) [endoplasmic reticulum] => (alpha-D-mannosyl)7-beta-D-mannosyl-diacetylchitobiosyl-L-asparagine, isoform B (protein) [Golgi apparatus] | several | - | - | -
HMR 1744 | 5beta-cholestan-3alpha,7alpha,12alpha,24(S)-tetrol [cytosol] => 5beta-cholestan-3alpha,7alpha,12alpha,24(S)-tetrol [mitochondria] | several | - | - | -
HMR 1745 | 5beta-cholestan-3alpha,7alpha,24(S)-triol [cytosol] => 5beta-cholestan-3alpha,7alpha,24(S)-triol [mitochondria] | several | - | - | -
HMR 1752 | tetraHCA [mitochondria] => tetraHCA [cytosol] | several | - | - | -
HMR 1753 | 3,7,24THCA [mitochondria] => 3,7,24THCA [cytosol] | several | - | - | -
HMR 1758 | 25(R)TetraHCA-CoA [cytosol] => 25(R)TetraHCA-CoA [peroxisome] | several | - | - | -
HMR 1759 | 3,7,24THCA-CoA [cytosol] => 3,7,24THCA-CoA [peroxisome] | several | - | - | -
HMR_1895 | ATP [endoplasmic reticulum] + bilirubin-bisglucuronoside [endoplasmic reticulum] + H2O [endoplasmic reticulum] => ADP [endoplasmic reticulum] + bilirubin-bisglucuronoside [extracellular] + Pi [endoplasmic reticulum] | several | - | ABCC2 or ABCC1 | -
HMR_6104 | bilirubin-bisglucuronoside [extracellular] + GSH [cytosol] + HCO3- [cytosol] => bilirubin-bisglucuronoside [cytosol] + GSH [extracellular] + HCO3- [extracellular] | several | - | SLCO1B1 | -
HMR_6250 | bilirubin-bisglucuronoside [cytosol] => bilirubin-bisglucuronoside [extracellular] | several | - | SLC22A10 | -
HMR_6136 | bilirubin-bisglucuronoside [extracellular] + glutathionyl-leukotriene C4 [cytosol] + HCO3- [cytosol] => bilirubin-bisglucuronoside [cytosol] + glutathionyl-leukotriene C4 [extracellular] + HCO3- [extracellular] | several | - | SLCO1B1 | -
Bilirubin Beta-Diglucuronide Transport Mdr | ATP [cytosol] + bilirubin-bisglucuronoside [cytosol] + H2O [cytosol] => ADP [cytosol] + bilirubin-bisglucuronoside [extracellular] + H+ [cytosol] + Pi [cytosol] | several | - | ABCC2 or ABCC1 or ABCC3 | -
HMR_6137 | bilirubin-bisglucuronoside [extracellular] + HCO3- [cytosol] + S-glutathionyl-2-4-dinitrobenzene [cytosol] => bilirubin-bisglucuronoside [cytosol] + HCO3- [extracellular] + S-glutathionyl-2-4-dinitrobenzene [extracellular] | several | - | SLCO1B1 | -
(reversible) | bilirubin-bisglucuronoside [cytosol] + GSH [extracellular] + HCO3- [extracellular] => bilirubin-bisglucuronoside [extracellular] + GSH [cytosol] + HCO3- [cytosol] | several | - | SLCO1B1 | -
HMR_6138 | bilirubin-bisglucuronoside [extracellular] + HCO3- [cytosol] + S-glutathionyl-ethacrynic acid [cytosol] => bilirubin-bisglucuronoside [cytosol] + HCO3- [extracellular] + S-glutathionyl-ethacrynic acid [extracellular] | several | - | SLCO1B1 | -
(reversible) | bilirubin-bisglucuronoside [cytosol] + glutathionyl-leukotriene C4 [extracellular] + HCO3- [extracellular] => bilirubin-bisglucuronoside [extracellular] + glutathionyl-leukotriene C4 [cytosol] + HCO3- [cytosol] | several | - | SLCO1B1 | -
HMR_8631 | bilirubin-bisglucuronoside [extracellular] + HCO3- [cytosol] => bilirubin-bisglucuronoside [cytosol] + HCO3- [extracellular] | several | - | SLCO1B1 | -
(reversible) | bilirubin-bisglucuronoside [cytosol] + HCO3- [extracellular] + S-glutathionyl-2-4-dinitrobenzene [extracellular] => bilirubin-bisglucuronoside [extracellular] + HCO3- [cytosol] + S-glutathionyl-2-4-dinitrobenzene [cytosol] | several | - | SLCO1B1 | -
(reversible) | bilirubin-bisglucuronoside [extracellular] => bilirubin-bisglucuronoside [cytosol] | several | - | SLC22A10 | -
(reversible) | bilirubin-bisglucuronoside [cytosol] + HCO3- [extracellular] + S-glutathionyl-ethacrynic acid [extracellular] => bilirubin-bisglucuronoside [extracellular] + HCO3- [cytosol] + S-glutathionyl-ethacrynic acid [cytosol] | several | - | SLCO1B1 | -
HMR_1878 | HCO3- [cytosol] + taurocholate [extracellular] => HCO3- [extracellular] + taurocholate [cytosol] | several | - | SLCO1A2 or SLCO4A1 or SLCO1B3 or SLCO1B1 | -
HMR_6142 | 20-hydroxy-arachidonate [cytosol] + glutathionyl-leukotriene C4 [extracellular] + HCO3- [extracellular] => 20-hydroxy-arachidonate [extracellular] + glutathionyl-leukotriene C4 [cytosol] + HCO3- [cytosol] | several | - | SLCO1B1 | -
(reversible) | 20-hydroxy-arachidonate [extracellular] + glutathionyl-leukotriene C4 [cytosol] + HCO3- [cytosol] => 20-hydroxy-arachidonate [cytosol] + glutathionyl-leukotriene C4 [extracellular] + HCO3- [extracellular] | several | - | SLCO1B1 | -
HMR_6143 | 20-hydroxy-arachidonate [cytosol] + HCO3- [extracellular] + S-glutathionyl-2-4-dinitrobenzene [extracellular] => 20-hydroxy-arachidonate [extracellular] + HCO3- [cytosol] + S-glutathionyl-2-4-dinitrobenzene [cytosol] | several | - | SLCO1B1 | -
(reversible) | 20-hydroxy-arachidonate [extracellular] + HCO3- [cytosol] + S-glutathionyl-2-4-dinitrobenzene [cytosol] => 20-hydroxy-arachidonate [cytosol] + HCO3- [extracellular] + S-glutathionyl-2-4-dinitrobenzene [extracellular] | several | - | SLCO1B1 | -
HMR_6144 | 20-hydroxy-arachidonate [cytosol] + HCO3- [extracellular] + S-glutathionyl-ethacrynic acid [extracellular] => 20-hydroxy-arachidonate [extracellular] + HCO3- [cytosol] + S-glutathionyl-ethacrynic acid [cytosol] | several | - | SLCO1B1 | -
(reversible) | 20-hydroxy-arachidonate [extracellular] + HCO3- [cytosol] + S-glutathionyl-ethacrynic acid [cytosol] => 20-hydroxy-arachidonate [cytosol] + HCO3- [extracellular] + S-glutathionyl-ethacrynic acid [extracellular] | several | - | SLCO1B1 | -
HMR_6220 | 20-hydroxy-arachidonate [cytosol] + GSH [extracellular] + HCO3- [extracellular] => 20-hydroxy-arachidonate [extracellular] + GSH [cytosol] + HCO3- [cytosol] | several | - | SLCO2A1 | -
(reversible) | 20-hydroxy-arachidonate [extracellular] + GSH [cytosol] + HCO3- [cytosol] => 20-hydroxy-arachidonate [cytosol] + GSH [extracellular] + HCO3- [extracellular] | several | - | SLCO2A1 | -
(reversible) | GSH [extracellular] + HCO3- [extracellular] + histamine [cytosol] => GSH [cytosol] + HCO3- [cytosol] + histamine [extracellular] | several | - | SLCO1A2 or SLCO1B3 | -
HMR_4436 | GSH [cytosol] + HCO3- [cytosol] + histamine [extracellular] => GSH [extracellular] + HCO3- [extracellular] + histamine [cytosol] | several | - | SLCO1A2 or SLCO1B3 | -
(reversible) | GSH [extracellular] + HCO3- [extracellular] + lithocholate [cytosol] => GSH [cytosol] + HCO3- [cytosol] + lithocholate [extracellular] | several | - | SLCO1A2 or SLCO1B3 | -
HMR_5442 | ATP [cytosol] + GSH [cytosol] + H2O [cytosol] => ADP [cytosol] + GSH [extracellular] + Pi [cytosol] | several | - | ABCC5 | -
(reversible) | GSH [extracellular] + HCO3- [extracellular] + taurolithocholate [cytosol] => GSH [cytosol] + HCO3- [cytosol] + taurolithocholate [extracellular] | several | - | SLCO1A2 or SLCO1B3 | -
HMR_6060 | GSH [cytosol] + HCO3- [cytosol] + lithocholate [extracellular] => GSH [extracellular] + HCO3- [extracellular] + lithocholate [cytosol] | several | - | SLCO1A2 or SLCO1B3 | -
(reversible) | glycolithocholate [cytosol] + GSH [extracellular] + HCO3- [extracellular] => glycolithocholate [extracellular] + GSH [cytosol] + HCO3- [cytosol] | several | - | SLCO1A2 or SLCO1B3 | -
HMR_5436 | glycolithocholate [extracellular] + 2 Na+ [extracellular] => glycolithocholate [cytosol] + 2 Na+ [cytosol] | several | - | SLC10A1 or SLC10A2 | -
(reversible) | glutathionyl-leukotriene C4 [extracellular] + glycolithocholate [cytosol] + HCO3- [extracellular] => glutathionyl-leukotriene C4 [cytosol] + glycolithocholate [extracellular] + HCO3- [cytosol] | several | - | SLCO1A2 or SLCO1B3 | -
HMR_1898 | glutathionyl-leukotriene C4 [cytosol] + HCO3- [cytosol] + noradrenaline [extracellular] => glutathionyl-leukotriene C4 [extracellular] + HCO3- [extracellular] + noradrenaline [cytosol] | several | - | SLC7A9 or SLCO1A2 or SLCO1B3 | -
(reversible) | glutathionyl-leukotriene C4 [extracellular] + HCO3- [extracellular] + noradrenaline [cytosol] => glutathionyl-leukotriene C4 [cytosol] + HCO3- [cytosol] + noradrenaline [extracellular] | several | - | SLC7A9 or SLCO1A2 or SLCO1B3 | -
HMR_1901 | glutathionyl-leukotriene C4 [cytosol] + HCO3- [cytosol] + serotonin [extracellular] => glutathionyl-leukotriene C4 [extracellular] + HCO3- [extracellular] + serotonin [cytosol] | several | - | SLC7A9 or SLCO1A2 or SLCO1B3 | -
(reversible) | glutathionyl-leukotriene C4 [extracellular] + HCO3- [extracellular] + serotonin [cytosol] => glutathionyl-leukotriene C4 [cytosol] + HCO3- [cytosol] + serotonin [extracellular] | several | - | SLC7A9 or SLCO1A2 or SLCO1B3 | -
HMR_1904 | acetylcholine [extracellular] + glutathionyl-leukotriene C4 [cytosol] + HCO3- [cytosol] => acetylcholine [cytosol] + glutathionyl-leukotriene C4 [extracellular] + HCO3- [extracellular] | several | - | SLC7A9 or SLCO1A2 or SLCO1B3 | -
HMR_6245 | acetylcholine [cytosol] => acetylcholine [extracellular] | several | - | SLC22A2 or SLC22A3 or SLC22A1 | -
HMR_1905 | acetylcholine [extracellular] + HCO3- [cytosol] + S-glutathionyl-2-4-dinitrobenzene [cytosol] => acetylcholine [cytosol] + HCO3- [extracellular] + S-glutathionyl-2-4-dinitrobenzene [extracellular] | several | - | SLC7A9 or SLCO1A2 or SLCO1B3 | -
HMR_7681 | 3 acetylcholine [cytosol] + 2 ATP [cytosol] + 2 H2O [cytosol] => 3 acetylcholine [extracellular] + 2 ADP [cytosol] + 2 Pi [cytosol] | several | - | SLC18A3 | -
HMR_1906 | acetylcholine [extracellular] + HCO3- [cytosol] + S-glutathionyl-ethacrynic acid [cytosol] => acetylcholine [cytosol] + HCO3- [extracellular] + S-glutathionyl-ethacrynic acid [extracellular] | several | - | SLC7A9 or SLCO1A2 or SLCO1B3 | -
Acetylcholine Secretion via Secretory Vesicle (ATP Driven) | acetylcholine [cytosol] + ATP [cytosol] + H2O [cytosol] => acetylcholine [extracellular] + ADP [cytosol] + H+ [cytosol] + Pi [cytosol] | several | - | SLC18A3 | -
HMR_6216 | acetylcholine [extracellular] + GSH [cytosol] + HCO3- [cytosol] => acetylcholine [cytosol] + GSH [extracellular] + HCO3- [extracellular] | several | - | SLCO1A2 or SLCO1B3 | -
(reversible) | acetylcholine [cytosol] + glutathionyl-leukotriene C4 [extracellular] + HCO3- [extracellular] => acetylcholine [extracellular] + glutathionyl-leukotriene C4 [cytosol] + HCO3- [cytosol] | several | - | SLC7A9 or SLCO1A2 or SLCO1B3 | -
(reversible) | acetylcholine [extracellular] => acetylcholine [cytosol] | several | - | SLC22A2 or SLC22A3 or SLC22A1 | -
(reversible) | acetylcholine [cytosol] + HCO3- [extracellular] + S-glutathionyl-2-4-dinitrobenzene [extracellular] => acetylcholine [extracellular] + HCO3- [cytosol] + S-glutathionyl-2-4-dinitrobenzene [cytosol] | several | - | SLC7A9 or SLCO1A2 or SLCO1B3 | -
HMR_1899 | HCO3- [cytosol] + noradrenaline [extracellular] + S-glutathionyl-2-4-dinitrobenzene [cytosol] => HCO3- [extracellular] + noradrenaline [cytosol] + S-glutathionyl-2-4-dinitrobenzene [extracellular] | several | - | SLC7A9 or SLCO1A2 or SLCO1B3 | -
Bicarbonate Transport (HCl/ (Hcl/NaHCO3 Exchange) | chloride [cytosol] + H+ [cytosol] + HCO3- [extracellular] + Na+ [extracellular] => chloride [extracellular] + H+ [extracellular] + HCO3- [cytosol] + Na+ [cytosol] | several | - | SLC4A8 or SLC4A10 | -
HMR_4956 | 2 chloride [extracellular] + K+ [extracellular] + Na+ [extracellular] => 2 chloride [cytosol] + K+ [cytosol] + Na+ [cytosol] | several | - | SLC12A2 or SLC12A1 | -
HMR_5990 | chloride [cytosol] + K+ [cytosol] => chloride [extracellular] + K+ [extracellular] | several | - | SLC12A7 or SLC12A4 or SLC12A5 or SLC12A6 | -
HMR_5454 | chloride [extracellular] + 2 Na+ [extracellular] + taurine [extracellular] => chloride [cytosol] + 2 Na+ [cytosol] + taurine [cytosol] | several | - | SLC6A6 | -
2-Methylbutyrylglycine Transport, Extracellular | chloride [cytosol] + 3 Na+ [cytosol] + 2-methylbutyrylglycine [cytosol] => chloride [extracellular] + 3 Na+ [extracellular] + 2-methylbutyrylglycine [extracellular] | several | - | SLC6A5 | -
2-Methylbutyrylglycine Transport, Extracellular (reversible) | chloride [extracellular] + 3 Na+ [extracellular] + 2-methylbutyrylglycine [extracellular] => chloride [cytosol] + 3 Na+ [cytosol] + 2-methylbutyrylglycine [cytosol] | several | - | SLC6A5 | -
3-Methyl-Crotonyl-Glycine Transport, Extracellular | chloride [cytosol] + 3 Na+ [cytosol] + 3-methylcrotonoylglycine [cytosol] => chloride [extracellular] + 3 Na+ [extracellular] + 3-methylcrotonoylglycine [extracellular] | several | - | SLC6A5 | -
3-Methyl-Crotonyl-Glycine Transport, Extracellular (reversible) | chloride [extracellular] + 3 Na+ [extracellular] + 3-methylcrotonoylglycine [extracellular] => chloride [cytosol] + 3 Na+ [cytosol] + 3-methylcrotonoylglycine [cytosol] | several | - | SLC6A5 | -
Isovalerylglycine Transport, Extracellular | chloride [cytosol] + 3 Na+ [cytosol] + isovalerylglycine [cytosol] => chloride [extracellular] + 3 Na+ [extracellular] + isovalerylglycine [extracellular] | several | - | SLC6A5 | -
HMR_5455 | chloride [extracellular] + glycine [extracellular] + 2 Na+ [extracellular] => chloride [cytosol] + glycine [cytosol] + 2 Na+ [cytosol] | several | - | SLC6A9 or SLC6A14 | -
Betaine Transport by Bgt (reversible) | betaine [cytosol] + chloride [cytosol] + Na+ [cytosol] => betaine [extracellular] + chloride [extracellular] + Na+ [extracellular] | several | - | SLC6A12 | -
HMR_8889 | betaine [extracellular] + 2 Na+ [extracellular] => betaine [cytosol] + 2 Na+ [cytosol] | several | - | SLC6A12 | -
HMR 9603 | betaine [extracellular] + 2 chloride [extracellular] + 3 Na+ [extracellular] => betaine [cytosol] + 2 chloride [cytosol] + 3 Na+ [cytosol] | several | - | SLC6A12 | -
GABA Transport by Bgt (reversible) | 4-aminobutyrate [cytosol] + chloride [cytosol] + Na+ [cytosol] => 4-aminobutyrate [extracellular] + chloride [extracellular] + Na+ [extracellular] | several | - | SLC6A12 | -
HMR_4691 | 4-aminobutyrate [extracellular] + 2 Na+ [extracellular] => 4-aminobutyrate [cytosol] + 2 Na+ [cytosol] | several | - | SLC6A13 or SLC6A12 or SLC6A11 or SLC6A1 | -
HMR_7738 | 3 4-aminobutyrate [cytosol] + ATP [cytosol] + H2O [cytosol] => 3 4-aminobutyrate [extracellular] + ADP [cytosol] + Pi [cytosol] | several | - | SLC32A1 | -
HMR_8354 | 4-aminobutyrate [extracellular] + H+ [extracellular] => 4-aminobutyrate [cytosol] + H+ [cytosol] | several | - | SLC36A1 | -
HMR_4692 | 4-aminobutyrate [cytosol] => 4-aminobutyrate [mitochondria] | several | - | - | -
(reversible) | 4-aminobutyrate [mitochondria] => 4-aminobutyrate [cytosol] | several | - | - | -
GABA Secretion via Secretory Vesicle (ATP Driven) | 4-aminobutyrate [cytosol] + ATP [cytosol] + H2O [cytosol] => 4-aminobutyrate [extracellular] + ADP [cytosol] + H+ [cytosol] + Pi [cytosol] | several | - | SLC32A1 | -
HMR 9604 | 4-aminobutyrate [extracellular] + 2 chloride [extracellular] + 3 Na+ [extracellular] => 4-aminobutyrate [cytosol] + 2 chloride [cytosol] + 3 Na+ [cytosol] | several | - | SLC6A12 | -
HMR 9613 | 4-aminobutyrate [extracellular] + chloride [extracellular] + 2 Na+ [extracellular] => 4-aminobutyrate [cytosol] + chloride [cytosol] + 2 Na+ [cytosol] | several | - | SLC6A13 or SLC6A11 or SLC6A1 | -
GABA Transport by Bgt | 4-aminobutyrate [extracellular] + chloride [extracellular] + Na+ [extracellular] => 4-aminobutyrate [cytosol] + chloride [cytosol] + Na+ [cytosol] | several | - | SLC6A12 | -
HMR_5457 | chloride [extracellular] + glycine [extracellular] + 3 Na+ [extracellular] => chloride [cytosol] + glycine [cytosol] + 3 Na+ [cytosol] | several | - | SLC6A5 | -
HMR_5460 | glycine [cytosol] + serine [extracellular] => glycine [extracellular] + serine [cytosol] | several | - | SLC7A5 or SLC7A10 or SLC3A2 | -
HMR_5076 | glycine [extracellular] => glycine [cytosol] | several | - | SLC7A2 or SLC7A8 or SLC7A5 or SLC36A1 or SLC7A10 or SLC7A1 or SLC43A1 or SLC7A7 or SLC6A18 or SLC7A3 or SLC43A2 or SLC3A2 | -
HMR_5461 | glycine [cytosol] + methionine [extracellular] => glycine [extracellular] + methionine [cytosol] | several | - | SLC7A5 | -
HMR_5320 | glycine [extracellular] + Na+ [extracellular] => glycine [cytosol] + Na+ [cytosol] | several | - | SLC38A1 or SLC38A2 or SLC38A4 or SLC6A19 or SLC6A14 | -
HMR_5462 | glycine [cytosol] + tryptophan [extracellular] => glycine [extracellular] + tryptophan [cytosol] | several | - | SLC7A5 | -
HMR_5458 | alanine [cytosol] + glycine [extracellular] => alanine [extracellular] + glycine [cytosol] | several | - | SLC7A5 or SLC7A10 or SLC3A2 | -
HMR_5077 | alanine [extracellular] => alanine [cytosol] | several | - | SLC7A2 or SLC7A8 or SLC7A5 or SLC36A1 or SLC7A10 or SLC7A1 or SLC43A1 or SLC7A7 or SLC7A3 or SLC43A2 or SLC3A2 | -
HMR_5473 | alanine [cytosol] + glutamine [extracellular] => alanine [extracellular] + glutamine [cytosol] | several | - | SLC7A5 or SLC7A10 or SLC3A2 | -
HMR_5305 | alanine [extracellular] + Na+ [extracellular] => alanine [cytosol] + Na+ [cytosol] | several | - | SLC7A2 or SLC6A15 or SLC1A5 or SLC38A1 or SLC1A4 or SLC38A2 or SLC38A4 or SLC7A1 or SLC7A3 or SLC6A19 or SLC6A14 | -
HMR_5474 | alanine [cytosol] + serine [extracellular] => alanine [extracellular] + serine [cytosol] | several | - | SLC7A5 | -
HMR_5307 | alanine [extracellular] + H+ [cytosol] + 2 Na+ [extracellular] => alanine [cytosol] + H+ [extracellular] + 2 Na+ [cytosol] | several | - | SLC38A5 or SLC38A3 | -
HMR_5475 | alanine [cytosol] + methionine [extracellular] => alanine [extracellular] + methionine [cytosol] | several | - | SLC7A5 | -
HMR_5602 | alanine [extracellular] + glycine [cytosol] + Na+ [extracellular] => alanine [cytosol] + glycine [extracellular] + Na+ [cytosol] | several | - | SLC7A6 or SLC7A5 | -
HMR_5476 | alanine [cytosol] + tryptophan [extracellular] => alanine [extracellular] + tryptophan [cytosol] | several | - | SLC7A5 | -
HMR_5603 | alanine [extracellular] + glutamine [cytosol] + Na+ [extracellular] => alanine [cytosol] + glutamine [extracellular] + Na+ [cytosol] | several | - | SLC7A6 or SLC1A5 | -
HMR_5477 | alanine [cytosol] + phenylalanine [extracellular] => alanine [extracellular] + phenylalanine [cytosol] | several | - | SLC7A5 | -
HMR_5604 | alanine [extracellular] + Na+ [extracellular] + serine [cytosol] => alanine [cytosol] + Na+ [cytosol] + serine [extracellular] | several | - | SLC7A6 or SLC1A5 or SLC1A4 | -
HMR_5478 | alanine [cytosol] + tyrosine [extracellular] => alanine [extracellular] + tyrosine [cytosol] | several | - | SLC7A5 | -
HMR_5605 | alanine [extracellular] + methionine [cytosol] + Na+ [extracellular] => alanine [cytosol] + methionine [extracellular] + Na+ [cytosol] | several | - | SLC7A6 or SLC7A5 | -
HMR_5479 | alanine [cytosol] + cysteine [extracellular] => alanine [extracellular] + cysteine [cytosol] | several | - | SLC7A5 | -
HMR_5606 | alanine [extracellular] + Na+ [extracellular] + tryptophan [cytosol] => alanine [cytosol] + Na+ [cytosol] + tryptophan [extracellular] | several | - | SLC7A6 or SLC7A5 | -
HMR_5480 | alanine [cytosol] + leucine [extracellular] => alanine [extracellular] + leucine [cytosol] | several | - | SLC7A5 | -
HMR_5607 | alanine [extracellular] + Na+ [extracellular] + phenylalanine [cytosol] => alanine [cytosol] + Na+ [cytosol] + phenylalanine [extracellular] | several | - | SLC7A6 or SLC7A5 | -
HMR_5481 | alanine [cytosol] + proline [extracellular] => alanine [extracellular] + proline [cytosol] | several | - | SLC7A5 | -
HMR_5608 | alanine [extracellular] + Na+ [extracellular] + tyrosine [cytosol] => alanine [cytosol] + Na+ [cytosol] + tyrosine [extracellular] | several | - | SLC7A6 or SLC7A5 | -
HMR_5482 | alanine [cytosol] + asparagine [extracellular] => alanine [extracellular] + asparagine [cytosol] | several | - | SLC7A5 | -
HMR_5609 | alanine [extracellular] + cysteine [cytosol] + Na+ [extracellular] => alanine [cytosol] + cysteine [extracellular] + Na+ [cytosol] | several | - | SLC7A6 or SLC1A5 or SLC1A4 | -
HMR_5483 | alanine [cytosol] + valine [extracellular] => alanine [extracellular] + valine [cytosol] | several | - | SLC7A5 | -
HMR_5610 | alanine [extracellular] + leucine [cytosol] + Na+ [extracellular] => alanine [cytosol] + leucine [extracellular] + Na+ [cytosol] | several | - | SLC7A6 or SLC7A5 | -
HMR_5484 | alanine [cytosol] + threonine [extracellular] => alanine [extracellular] + threonine [cytosol] | several | - | SLC7A5 | -
HMR_5611 | alanine [extracellular] + Na+ [extracellular] + proline [cytosol] => alanine [cytosol] + Na+ [cytosol] + proline [extracellular] | several | - | SLC7A6 or SLC7A5 | -
HMR_5485 | alanine [cytosol] + homoserine [extracellular] => alanine [extracellular] + homoserine [cytosol] | several | - | SLC7A5 | -
HMR_5612 | alanine [extracellular] + asparagine [cytosol] + Na+ [extracellular] => alanine [cytosol] + asparagine [extracellular] + Na+ [cytosol] | several | - | SLC7A6 or SLC1A5 | -
HMR_5486 | alanine [cytosol] + isoleucine [extracellular] => alanine [extracellular] + isoleucine [cytosol] | several | - | SLC7A5 | -
HMR_5613 | alanine [extracellular] + Na+ [extracellular] + valine [cytosol] => alanine [cytosol] + Na+ [cytosol] + valine [extracellular] | several | - | SLC7A6 or SLC7A5 | -
HMR_5587 | alanine [cytosol] + glycine [extracellular] + Na+ [extracellular] => alanine [extracellular] + glycine [cytosol] + Na+ [cytosol] | several | - | SLC7A6 or SLC7A5 | -
HMR_5614 | alanine [extracellular] + Na+ [extracellular] + threonine [cytosol] => alanine [cytosol] + Na+ [cytosol] + threonine [extracellular] | several | - | SLC7A6 or SLC1A5 or SLC1A4 | -
HMR_5618 | alanine [cytosol] + glutamine [extracellular] + Na+ [extracellular] => alanine [extracellular] + glutamine [cytosol] + Na+ [cytosol] | several | - | SLC7A6 or SLC1A5 | -
HMR_5615 | alanine [extracellular] + homoserine [cytosol] + Na+ [extracellular] => alanine [cytosol] + homoserine [extracellular] + Na+ [cytosol] | several | - | SLC7A6 or SLC7A5 | -
HMR_5633 | alanine [cytosol] + Na+ [extracellular] + serine [extracellular] => alanine [extracellular] + Na+ [cytosol] + serine [cytosol] | several | - | SLC7A6 or SLC1A5 or SLC1A4 | -
HMR_5616 | alanine [extracellular] + isoleucine [cytosol] + Na+ [extracellular] => alanine [cytosol] + isoleucine [extracellular] + Na+ [cytosol] | several | - | SLC7A6 or SLC7A5 | -
HMR_5648 | alanine [cytosol] + methionine [extracellular] + Na+ [extracellular] => alanine [extracellular] + methionine [cytosol] + Na+ [cytosol] | several | - | SLC7A6 or SLC7A5 | -
HMR_5832 | alanine [extracellular] + lysine [cytosol] + Na+ [extracellular] => alanine [cytosol] + lysine [extracellular] + Na+ [cytosol] | several | - | SLC7A6 | -
HMR_5663 | alanine [cytosol] + Na+ [extracellular] + tryptophan [extracellular] => alanine [extracellular] + Na+ [cytosol] + tryptophan [cytosol] | several | - | SLC7A6 or SLC7A5 | -
HMR_5833 | alanine [extracellular] + arginine [cytosol] + Na+ [extracellular] => alanine [cytosol] + arginine [extracellular] + Na+ [cytosol] | several | - | SLC7A6 | -
HMR_5678 | alanine [cytosol] + Na+ [extracellular] + phenylalanine [extracellular] => alanine [extracellular] + Na+ [cytosol] + phenylalanine [cytosol] | several | - | SLC7A6 | -
HMR_5834 | alanine [extracellular] + Na+ [extracellular] + ornithine [cytosol] => alanine [cytosol] + Na+ [cytosol] + ornithine [extracellular] | several | - | SLC7A6 | -
HMR_5693 | alanine [cytosol] + Na+ [extracellular] + tyrosine [extracellular] => alanine [extracellular] + Na+ [cytosol] + tyrosine [cytosol] | several | - | SLC7A6 | -
HMR_5835 | alanine [extracellular] + histidine [cytosol] + Na+ [extracellular] => alanine [cytosol] + histidine [extracellular] + Na+ [cytosol] | several | - | SLC7A6 | -
HMR_5708 | alanine [cytosol] + cysteine [extracellular] + Na+ [extracellular] => alanine [extracellular] + cysteine [cytosol] + Na+ [cytosol] | several | - | SLC7A6 or SLC1A5 or SLC1A4 | -
HMR_5836 | alanine [extracellular] + citrulline [cytosol] + Na+ [extracellular] => alanine [cytosol] + citrulline [extracellular] + Na+ [cytosol] | several | - | SLC7A6 | -
HMR_5723 | alanine [cytosol] + leucine [extracellular] + Na+ [extracellular] => alanine [extracellular] + leucine [cytosol] + Na+ [cytosol] | several | - | SLC7A6 | -
HMR_6372 | alanine [extracellular] + H+ [extracellular] => alanine [cytosol] + H+ [cytosol] | several | - | SLC36A1 or SLC36A4 or SLC36A3 or SLC36A2 | -
HMR_5738 | alanine [cytosol] + Na+ [extracellular] + proline [extracellular] => alanine [extracellular] + Na+ [cytosol] + proline [cytosol] | several | - | SLC7A6 | -
HMR_9591 | alanine [extracellular] + chloride [extracellular] + 2 Na+ [extracellular] => alanine [cytosol] + chloride [cytosol] + 2 Na+ [cytosol] | several | - | SLC6A9 or SLC6A14 | -
HMR_5753 | alanine [cytosol] + asparagine [extracellular] + Na+ [extracellular] => alanine [extracellular] + asparagine [cytosol] + Na+ [cytosol] | several | - | SLC7A6 or SLC1A5 | -
HMR 9605 | alanine [extracellular] + H+ [cytosol] + Na+ [extracellular] => alanine [cytosol] + H+ [extracellular] + Na+ [cytosol] | several | - | SLC38A5 | -
HMR_5768 | alanine [cytosol] + Na+ [extracellular] + valine [extracellular] => alanine [extracellular] + Na+ [cytosol] + valine [cytosol] | several | - | SLC7A6 | -
Transport of Alanine by Y+Lat1 Or Y+Lat2 with Symporter of H | alanine [extracellular] + arginine [cytosol] + H+ [extracellular] => alanine [cytosol] + arginine [extracellular] + H+ [cytosol] | several | - | SLC7A6 or SLC7A7 or SLC3A2 | -
HMR_5783 | alanine [cytosol] + Na+ [extracellular] + threonine [extracellular] => alanine [extracellular] + Na+ [cytosol] + threonine [cytosol] | several | - | SLC7A6 or SLC1A5 or SLC1A4 | -
Transport of Hydroxy-Proline | alanine [extracellular] + Na+ [extracellular] + trans-4-hydroxy-L-proline [cytosol] => alanine [cytosol] + Na+ [cytosol] + trans-4-hydroxy-L-proline [extracellular] | several | - | SLC1A4 | -
HMR_5798 | alanine [cytosol] + homoserine [extracellular] + Na+ [extracellular] => alanine [extracellular] + homoserine [cytosol] + Na+ [cytosol] | several | - | SLC7A6 | -
Alanine Transport by B0At3 | alanine [extracellular] + chloride [extracellular] + Na+ [extracellular] => alanine [cytosol] + chloride [cytosol] + Na+ [cytosol] | several | - | CLTRN or SLC6A18 | -
HMR_5813 | alanine [cytosol] + isoleucine [extracellular] + Na+ [extracellular] => alanine [extracellular] + isoleucine [cytosol] + Na+ [cytosol] | several | - | SLC7A6 | -
(reversible) | alanine [extracellular] + glycine [cytosol] => alanine [cytosol] + glycine [extracellular] | several | - | SLC7A5 or SLC7A10 or SLC3A2 | -
HMR_5908 | alanine [cytosol] + lysine [extracellular] => alanine [extracellular] + lysine [cytosol] | several | - | SLC7A9 or SLC7A6 or SLC3A1 | -
(reversible) | alanine [extracellular] + glutamine [cytosol] => alanine [cytosol] + glutamine [extracellular] | several | - | SLC7A5 or SLC7A10 or SLC3A2 | -
HMR_5924 | alanine [cytosol] + arginine [extracellular] => alanine [extracellular] + arginine [cytosol] | several | - | SLC7A9 or SLC7A6 or SLC3A1 | -
(reversible) | alanine [extracellular] + serine [cytosol] => alanine [cytosol] + serine [extracellular] | several | - | SLC7A5 | -
HMR_5940 | alanine [cytosol] + ornithine [extracellular] => alanine [extracellular] + ornithine [cytosol] | several | - | SLC7A9 or SLC7A6 or SLC3A1 | -
(reversible) | alanine [extracellular] + methionine [cytosol] => alanine [cytosol] + methionine [extracellular] | several | - | SLC7A5 | -
HMR_5956 | alanine [cytosol] + histidine [extracellular] => alanine [extracellular] + histidine [cytosol] | several | - | SLC7A9 or SLC7A6 or SLC3A1 | -
(reversible) | alanine [extracellular] + tryptophan [cytosol] => alanine [cytosol] + tryptophan [extracellular] | several | - | SLC7A5 | -
HMR_5972 | alanine [cytosol] + citrulline [extracellular] => alanine [extracellular] + citrulline [cytosol] | several | - | SLC7A9 or SLC7A6 or SLC3A1 | -
(reversible) | alanine [extracellular] + phenylalanine [cytosol] => alanine [cytosol] + phenylalanine [extracellular] | several | - | SLC7A5 | -
Transport of L-Cystine in Exchange of L-Alanine by B0, +At Transporter | alanine [cytosol] + cystine [extracellular] => alanine [extracellular] + cystine [cytosol] | several | - | SLC7A9 or SLC3A1 | -
(reversible) | alanine [extracellular] + tyrosine [cytosol] => alanine [cytosol] + tyrosine [extracellular] | several | - | SLC7A5 | -
L-Alanine Reversible Transport via Proton Symport, Lysosomal (reversible) | alanine [cytosol] + H+ [cytosol] => alanine [lysosome] + H+ [lysosome] | several | - | SLC36A1 | -
HMR_5064 | alanine [lysosome] => alanine [cytosol] | several | - | SLC36A1 | -
Hydrolysis of Alanylalanine (reversible) (arm) | 2 alanine => pmet_ALAALACNc_REV | cytosol | - | CNDP2 or CNDP1 | -
Hydrolysis of Alanylalanine (reversible) (No1) | 4.4803e-06 prot_Q96KP4 [extracellular] + pmet_ALAALACNc_REV [cytosol] => H2O [cytosol] + D-Alanyl-D-Alanine [cytosol] | several | - | CNDP2 | -
Hydrolysis of Alanylalanine (arm) | H2O + D-Alanyl-D-Alanine => pmet_ALAALACNc | cytosol | - | CNDP2 or CNDP1 | -
Hydrolysis of Alanylalanine (No1) | 4.4803e-06 prot_Q96KP4 [extracellular] + pmet_ALAALACNc [cytosol] => 2 alanine [cytosol] | several | - | CNDP2 | -
Hydrolysis of Alanylalanine (No2) | 2.0129e-06 prot_Q96KN2 [extracellular] + pmet_ALAALACNc [cytosol] => 2 alanine [cytosol] | several | - | CNDP1 | -
Hydrolysis of Alanylalanine (reversible) (No2) | 2.0129e-06 prot_Q96KN2 [extracellular] + pmet_ALAALACNc_REV [cytosol] => H2O [cytosol] + D-Alanyl-D-Alanine [cytosol] | several | - | CNDP1 | -
L-Alanine Reversible Transport via Proton Symport, Lysosomal | alanine [lysosome] + H+ [lysosome] => alanine [cytosol] + H+ [cytosol] | several | - | SLC36A1 | -
HMR_5318 | Na+ [extracellular] + tyrosine [extracellular] => Na+ [cytosol] + tyrosine [cytosol] | several | - | SLC6A19 or SLC6A14 | -
HMR_5074 | tyrosine [cytosol] => tyrosine [extracellular] | several | - | SLC7A2 or SLC7A8 or SLC7A5 or SLC16A10 or SLC36A1 or SLC7A1 or SLC43A1 or SLC7A7 or SLC7A3 or SLC43A2 or SLC3A2 | -
HMR_5464 | glycine [cytosol] + tyrosine [extracellular] => glycine [extracellular] + tyrosine [cytosol] | several | - | SLC7A5 | -
HMR_5459 | glutamine [cytosol] + glycine [extracellular] => glutamine [extracellular] + glycine [cytosol] | several | - | SLC7A5 | -
HMR_5308 | glutamine [extracellular] + Na+ [extracellular] => glutamine [cytosol] + Na+ [cytosol] | several | - | SLC6A15 or SLC1A5 or SLC38A1 or SLC38A2 or SLC38A4 or SLC6A19 or SLC6A14 | -
HMR_5078 | glutamine [cytosol] => glutamine [extracellular] | several | - | SLC7A2 or SLC7A8 or SLC7A5 or SLC36A1 or SLC7A1 or SLC43A1 or SLC7A7 or SLC7A3 or SLC43A2 or SLC3A2 | -
HMR_5310 | glutamine [extracellular] + H+ [cytosol] + 2 Na+ [extracellular] => glutamine [cytosol] + H+ [extracellular] + 2 Na+ [cytosol] | several | - | SLC38A5 or SLC38A3 | -
HMR_5487 | glutamine [cytosol] + serine [extracellular] => glutamine [extracellular] + serine [cytosol] | several | - | SLC7A5 or SLC7A10 or SLC3A2 | -
HMR_5492 | cysteine [cytosol] + glutamine [extracellular] => cysteine [extracellular] + glutamine [cytosol] | several | - | SLC7A5 or SLC7A10 or SLC3A2 | -
HMR_5084 | cysteine [extracellular] => cysteine [cytosol] | several | - | SLC7A2 or SLC7A8 or SLC7A5 or SLC36A1 or SLC7A10 or SLC7A1 or SLC43A1 or SLC7A7 or SLC7A3 or SLC43A2 or SLC3A2 | -
HMR_5465 | cysteine [cytosol] + glycine [extracellular] => cysteine [extracellular] + glycine [cytosol] | several | - | SLC7A8 or SLC7A5 or SLC3A2 | -
HMR_5550 | cysteine [extracellular] + leucine [cytosol] => cysteine [cytosol] + leucine [extracellular] | several | - | SLC7A9 or SLC3A1 | -
HMR_5504 | cysteine [cytosol] + serine [extracellular] => cysteine [extracellular] + serine [cytosol] | several | - | SLC7A5 | -
HMR_5552 | asparagine [cytosol] + cysteine [extracellular] => asparagine [extracellular] + cysteine [cytosol] | several | - | SLC7A5 | -
HMR_5088 | asparagine [extracellular] => asparagine [cytosol] | several | - | SLC7A2 or SLC7A8 or SLC7A5 or SLC36A1 or SLC7A1 or SLC43A1 or SLC7A7 or SLC7A3 or SLC43A2 or SLC3A2 | -
HMR_5468 | asparagine [cytosol] + glycine [extracellular] => asparagine [extracellular] + glycine [cytosol] | several | - | SLC7A5 | -
HMR_5311 | asparagine [extracellular] + Na+ [extracellular] => asparagine [cytosol] + Na+ [cytosol] | several | - | SLC6A15 or SLC38A1 or SLC38A2 or SLC38A4 or SLC6A14 | -
HMR_5495 | asparagine [cytosol] + glutamine [extracellular] => asparagine [extracellular] + glutamine [cytosol] | several | - | SLC7A5 | -
HMR_5313 | asparagine [extracellular] + H+ [cytosol] + 2 Na+ [extracellular] => asparagine [cytosol] + H+ [extracellular] + 2 Na+ [cytosol] | several | - | SLC38A5 or SLC38A3 | -
HMR_5507 | asparagine [cytosol] + serine [extracellular] => asparagine [extracellular] + serine [cytosol] | several | - | SLC7A5 | -
HMR_5752 | asparagine [extracellular] + glycine [cytosol] + Na+ [extracellular] => asparagine [cytosol] + glycine [extracellular] + Na+ [cytosol] | several | - | SLC7A6 | -
HMR_5518 | asparagine [cytosol] + methionine [extracellular] => asparagine [extracellular] + methionine [cytosol] | several | - | SLC7A5 | -
HMR_5754 | asparagine [extracellular] + glutamine [cytosol] + Na+ [extracellular] => asparagine [cytosol] + glutamine [extracellular] + Na+ [cytosol] | several | - | SLC7A6 or SLC1A5 | -
HMR_5528 | asparagine [cytosol] + tryptophan [extracellular] => asparagine [extracellular] + tryptophan [cytosol] | several | - | SLC7A5 or ABCA1 | -
HMR_5755 | asparagine [extracellular] + Na+ [extracellular] + serine [cytosol] => asparagine [cytosol] + Na+ [cytosol] + serine [extracellular] | several | - | SLC7A6 or SLC1A5 | -
HMR_5537 | asparagine [cytosol] + phenylalanine [extracellular] => asparagine [extracellular] + phenylalanine [cytosol] | several | - | SLC7A5 or ABCA1 | -
HMR_5756 | asparagine [extracellular] + methionine [cytosol] + Na+ [extracellular] => asparagine [cytosol] + methionine [extracellular] + Na+ [cytosol] | several | - | SLC7A6 | -
HMR_5545 | asparagine [cytosol] + tyrosine [extracellular] => asparagine [extracellular] + tyrosine [cytosol] | several | - | SLC7A5 | -
HMR_5757 | asparagine [extracellular] + Na+ [extracellular] + tryptophan [cytosol] => asparagine [cytosol] + Na+ [cytosol] + tryptophan [extracellular] | several | - | SLC7A6 | -
HMR_5558 | asparagine [cytosol] + leucine [extracellular] => asparagine [extracellular] + leucine [cytosol] | several | - | SLC7A5 | -
HMR_5758 | asparagine [extracellular] + Na+ [extracellular] + phenylalanine [cytosol] => asparagine [cytosol] + Na+ [cytosol] + phenylalanine [extracellular] | several | - | SLC7A6 | -
HMR_5563 | asparagine [cytosol] + proline [extracellular] => asparagine [extracellular] + proline [cytosol] | several | - | SLC7A5 | -
HMR_5759 | asparagine [extracellular] + Na+ [extracellular] + tyrosine [cytosol] => asparagine [cytosol] + Na+ [cytosol] + tyrosine [extracellular] | several | - | SLC7A6 | -
HMR_5568 | asparagine [cytosol] + valine [extracellular] => asparagine [extracellular] + valine [cytosol] | several | - | SLC7A5 | -
HMR_5760 | asparagine [extracellular] + cysteine [cytosol] + Na+ [extracellular] => asparagine [cytosol] + cysteine [extracellular] + Na+ [cytosol] | several | - | SLC7A6 or SLC1A5 | -
HMR_5569 | asparagine [cytosol] + threonine [extracellular] => asparagine [extracellular] + threonine [cytosol] | several | - | SLC7A5 | -
HMR_5761 | asparagine [extracellular] + leucine [cytosol] + Na+ [extracellular] => asparagine [cytosol] + leucine [extracellular] + Na+ [cytosol] | several | - | SLC7A6 | -
HMR_5570 | asparagine [cytosol] + homoserine [extracellular] => asparagine [extracellular] + homoserine [cytosol] | several | - | SLC7A5 | -
HMR_5762 | asparagine [extracellular] + Na+ [extracellular] + proline [cytosol] => asparagine [cytosol] + Na+ [cytosol] + proline [extracellular] | several | - | SLC7A6 | -
HMR_5571 | asparagine [cytosol] + isoleucine [extracellular] => asparagine [extracellular] + isoleucine [cytosol] | several | - | SLC7A5 | -
HMR_5763 | asparagine [extracellular] + Na+ [extracellular] + valine [cytosol] => asparagine [cytosol] + Na+ [cytosol] + valine [extracellular] | several | - | SLC7A6 | -
HMR_5597 | asparagine [cytosol] + glycine [extracellular] + Na+ [extracellular] => asparagine [extracellular] + glycine [cytosol] + Na+ [cytosol] | several | - | SLC7A6 or SLC7A5 | -
HMR_5764 | asparagine [extracellular] + Na+ [extracellular] + threonine [cytosol] => asparagine [cytosol] + Na+ [cytosol] + threonine [extracellular] | several | - | SLC7A6 or SLC1A5 | -
HMR_5627 | asparagine [cytosol] + glutamine [extracellular] + Na+ [extracellular] => asparagine [extracellular] + glutamine [cytosol] + Na+ [cytosol] | several | - | SLC7A6 or SLC1A5 | -
HMR_5765 | asparagine [extracellular] + homoserine [cytosol] + Na+ [extracellular] => asparagine [cytosol] + homoserine [extracellular] + Na+ [cytosol] | several | - | SLC7A6 | -
HMR_5642 | asparagine [cytosol] + Na+ [extracellular] + serine [extracellular] => asparagine [extracellular] + Na+ [cytosol] + serine [cytosol] | several | - | SLC7A6 or SLC1A5 | -
HMR_5766 | asparagine [extracellular] + isoleucine [cytosol] + Na+ [extracellular] => asparagine [cytosol] + isoleucine [extracellular] + Na+ [cytosol] | several | - | SLC7A6 | -

Subsystem: Transport reactions